M_tuberculosis_iNJ661m (ankueken/network_reduction_by_balanced_complexes): Fatty acid activation
Organism: an organism or community that the file does not name
12 reactions.
The model file names no subsystems; reactions are grouped by the subsystem or pathway that their identifiers have in BiGG, VMH, KEGG or MetaCyc, so a group may be only a fragment of its pathway.

- ATP C10H12N5O13P3 + CoA + Hexadecanoate (n-C16:0) -> AMP C10H12N5O7P + Palmitoyl-CoA (n-C16:0CoA) + Diphosphate in the cytosol. Fatty acid  CoA ligase  hexadecanoate (EC 6.2.1.3), no gene assigned.
- AMP C10H12N5O7P + Palmitoyl-CoA (n-C16:0CoA) + Diphosphate -> ATP C10H12N5O13P3 + CoA + Hexadecanoate (n-C16:0) in the cytosol. Fatty acid  CoA ligase  hexadecanoate (EC 6.2.1.3), no gene assigned.
- ATP C10H12N5O13P3 + CoA + Hexadecenoate (n-C16:1) -> AMP C10H12N5O7P + Hexadecenoyl-CoA (n-C16:1CoA) + Diphosphate in the cytosol. Fatty acid  CoA ligase  hexadecenoate, no gene assigned.
- AMP C10H12N5O7P + Hexadecenoyl-CoA (n-C16:1CoA) + Diphosphate -> ATP C10H12N5O13P3 + CoA + Hexadecenoate (n-C16:1) in the cytosol. Fatty acid  CoA ligase  hexadecenoate, no gene assigned.
- ATP C10H12N5O13P3 + CoA + Octadecanoate (n-C18:0) -> AMP C10H12N5O7P + Diphosphate + Stearoyl-CoA (n-C18:0CoA) in the cytosol. Fatty acid  CoA ligase  octadecanoate (EC 6.2.1.3), no gene assigned.
- AMP C10H12N5O7P + Diphosphate + Stearoyl-CoA (n-C18:0CoA) -> ATP C10H12N5O13P3 + CoA + Octadecanoate (n-C18:0) in the cytosol. Fatty acid  CoA ligase  octadecanoate (EC 6.2.1.3), no gene assigned.
- ATP C10H12N5O13P3 + CoA + Octadecenoate (n-C18:1) -> AMP C10H12N5O7P + Octadecenoyl-CoA (n-C18:1CoA) + Diphosphate in the cytosol. Fatty acid  CoA ligase  octadecenoate, no gene assigned.
- AMP C10H12N5O7P + Octadecenoyl-CoA (n-C18:1CoA) + Diphosphate -> ATP C10H12N5O13P3 + CoA + Octadecenoate (n-C18:1) in the cytosol. Fatty acid  CoA ligase  octadecenoate, no gene assigned.
- Arachidic acid + ATP C10H12N5O13P3 + CoA -> AMP C10H12N5O7P + Arachidyl coenzyme A + Diphosphate in the cytosol. Fatty-acid--CoA ligase, no gene assigned.
- AMP C10H12N5O7P + Arachidyl coenzyme A + Diphosphate -> Arachidic acid + ATP C10H12N5O13P3 + CoA in the cytosol. Fatty-acid--CoA ligase, no gene assigned.
- ATP C10H12N5O13P3 + CoA + Octanoate (n-C8:0) -> AMP C10H12N5O7P + Octanoyl-CoA (n-C8:0CoA) + Diphosphate in the cytosol. Fatty-acid--CoA ligase (octanoate) (EC 6.2.1.3), no gene assigned.
- AMP C10H12N5O7P + Octanoyl-CoA (n-C8:0CoA) + Diphosphate -> ATP C10H12N5O13P3 + CoA + Octanoate (n-C8:0) in the cytosol. Fatty-acid--CoA ligase (octanoate) (EC 6.2.1.3), no gene assigned.